iFap484 (SophiaSantos/DesignOptimizationMicrobialCommunities): Oxidative Phosphorylation
Organism: an organism or community that the file does not name
4 reactions.
The model file names no subsystems; reactions are grouped by the subsystem or pathway that their identifiers have in BiGG, VMH, KEGG or MetaCyc, so a group may be only a fragment of its pathway.

1. Succinate dehydrogenase (irreversible) (SUCDi)
   Ubiquinone-8_C49H74O4 + Succinate_C4H6O4 → Fumarate + Ubiquinol-8_C49H76O4  (cytosol)

2. ATP synthase (four protons for one ATP) (ATPS4rpp), EC 3.6.3.14
   4 H+ [extra Cellular] + Phosphate_H3O4P [cytosol] + ADP_C10H15N5O10P2 [cytosol] → H2O_H2O [cytosol] + 3 H+ [cytosol] + ATP [cytosol] Closed in the default model.

3. NAD transhydrogenase (NADTRHD), EC 1.6.1.1, 1.6.1.2, 1.6.1.3
   NAD+_C21H27N7O14P2 + NADPH_C21H30N7O17P3 ⇌ NADP+_C21H28N7O17P3 + NADH  (cytosol)

4. Thioredoxin reductase (NADPH) (TRDR), EC 1.6.4.5, 1.8.1.9
   H+ + Oxidized thioredoxin_X + NADPH_C21H30N7O17P3 → NADP+_C21H28N7O17P3 + Reduced thioredoxin_XH2  (cytosol)